Reactions with no subsystem in Homo sapiens
Subsystem of T_47D_Zielinski_2017_core (PhysiCelldFBA/dfba_sbml_models), a genome-scale metabolic model of Homo sapiens. It holds 21 reactions and 15 genes.

reaction | equation | compartment | EC | gene rule | PMID
acetyl-CoA C-acetyltransferase | 2 Acetyl-CoA <-> Acetoacetyl-CoA + CoA | cytosol | - | ACAT2 | -
Hydroxymethylglutaryl CoA synthase (ir) | Acetoacetyl-CoA + Acetyl-CoA + H2O -> CoA + H+ + Hydroxymethylglutaryl-CoA | cytosol | - | HMGCS1 or HMGCS1 | -
acetyl-CoA C-acetyltransferase, mitochondrial | 2 Acetyl-CoA <-> Acetoacetyl-CoA + CoA | mitochondrion | - | (HADHA and HADHB) or ACAT1 | -
adenylosuccinate lyase | N6-(1,2-Dicarboxyethyl)-AMP -> AMP + Fumarate | cytosol | - | ADSL or ADSL | -
adenylosuccinate lyase | (S)-2-[5-Amino-1-(5-phospho-D-ribosyl)imidazole-4-carboxamido]succinate -> 5-Amino-1-(5-Phospho-D-ribosyl)imidazole-4-carboxamide + Fumarate | cytosol | - | ADSL or ADSL | -
aspartate carbamoyltransferase (reversible) | L-Aspartate + Carbamoyl phosphate <-> N-Carbamoyl-L-aspartate + H+ + Phosphate | cytosol | - | CAD | -
C-14 sterol reductase | 4,4-dimethylcholesta-8,14,24-trienol + H+ + NADPH <-> 4,4-dimethylzymosterol + NADP+ | endoplasmic reticulum | - | TM7SF2 | -
carnitine O-acetyltransferase | Acetyl-CoA + L-Carnitine <-> O-Acetylcarnitine + CoA | cytosol | - | - | -
cytidylate kinase (CMP,CTP) | CMP + CTP <-> 2 CDP | cytosol | - | CMPK1 | -
glutamate dehydrogenase (NAD) (mitochondrial) | L-Glutamate + H2O + NAD+ -> 2-Oxoglutarate + H+ + NADH + Ammonium | mitochondrion | - | GLUD2 or GLUD1 | -
Isocitrate dehydrogenase (NADP+) | Isocitrate + NADP+ <-> 2-Oxoglutarate + CO2 + NADPH | mitochondrion | - | IDH2 | -
carboxylic acid dissociation | H+ + Bicarbonate <-> carbonic acid | cytosol | - | - | -
RE0344C | H2O + Stearoyl-CoA (n-C18:0CoA) <-> CoA + H+ + octadecanoate (n-C18:0) | cytosol | - | ACOT6 or ACOT1 or BAAT | -
biomass_reaction | 0.587929 L-Alanine [cytosol] + 0.38028 L-Arginine [cytosol] + 0.323313 L-Asparagine [cytosol] + 0.261396 L-Aspartate [cytosol] + 35 ATP [cytosol] + 0.000623017 cardiolipin (homo sapiens) [cytosol] + 0.0333691 CTP [cytosol] + 0.00103012 diacylglycerol (homo sapiens) [cytosol] + 0.0164563 dATP [cytosol] + 0.0110439 dCTP [cytosol] + 0.0110196 dGTP [cytosol] + 0.0164436 dTTP [cytosol] + 0.319051 L-Glutamine [cytosol] + 0.387401 L-Glutamate [cytosol] + 0.504294 Glycine [cytosol] + 0.034411 glycogen, structure 2 (glycogenin-1,6-{7[1,4-Glc], 4[1,4-Glc]}) [cytosol] + 0.0558562 GTP [cytosol] + 35 H2O [cytosol] + 0.00827681 Hexadecanoate (n-C16:0) [cytosol] + 0.00330885 Hexadecenoate (n-C16:1) [cytosol] + 0.319813 L-Isoleucine [cytosol] + 0.548692 L-Leucine [cytosol] + 0.00246544 lysophosphatidylcholine (homo sapiens) [cytosol] + 0.552717 L-Lysine [cytosol] + 0.00145301 monoacylglycerol 2 (homo sapiens) [cytosol] + 0.00495104 octadecanoate (n-C18:0) [cytosol] + 0.0280299 octadecenoate (n-C18:1) [cytosol] + 0.0106235 phosphatidic acid (homo sapiens) [cytosol] + 0.00500597 phosphatidylinositol (homo sapiens) [cytosol] + 0.0228331 Phosphatidylcholine (homo sapiens) [cytosol] + 0.0181752 phosphatidylethanolamine (homo sapiens) [cytosol] + 0.170743 L-Phenylalanine [cytosol] + 0.00679497 phosphatidylserine (homo sapiens) [cytosol] + 0.385852 L-Serine [cytosol] + 0.0101951 sphingomyelin (homo sapiens) [cytosol] + 0.378004 L-Threonine [cytosol] + 0.0398475 L-Tryptophan [cytosol] + 0.150141 L-Tyrosine [cytosol] + 0.0631977 UTP [cytosol] + 0.385554 L-Valine [cytosol] + 0.23785 L-Proline [mitochondrion] + 0.0291273 Cholesterol [endoplasmic reticulum] + 0.0248674 cholesterol ester [endoplasmic reticulum] -> 35 ADP [cytosol] + 35 H+ [cytosol] + 35 Phosphate [cytosol] | several | - | - | -
RE3245C | H2O + Octadecenoyl-CoA (n-C18:1CoA) -> CoA + H+ + octadecenoate (n-C18:1) | cytosol | - | - | -
RE3347C | FAD + H+ + NADH -> FADH2 + NAD+ | cytosol | - | - | -
THR3D | NAD+ + L-Threonine -> H+ + NADH + L-2-Amino-3-oxobutanoate | cytosol | - | - | -
FTHFDHm | 10-Formyltetrahydrofolate + H2O + NADP+ -> CO2 + H+ + NADPH + 5,6,7,8-Tetrahydrofolate | mitochondrion | - | - | -
DM_nadph[c] | NADPH -> H+ + NADP+ | cytosol | - | - | -
DM_nadph[m] | NADPH -> H+ + NADP+ | mitochondrion | - | - | -
DM_nadh_trans[m] | NADH + NADP+ -> NAD+ + NADPH | mitochondrion | - | - | -

Genes: ACAT2, HADHA, HADHB, ACAT1, ADSL, CAD, TM7SF2, CMPK1, GLUD2, GLUD1, HMGCS1, IDH2, ACOT6, ACOT1, BAAT